isoleucine degradation I in an organism or community that the file does not name
Subsystem of PlantCoreMetabolism v1.3.0 (ljs1002/Cannell-et-al-Marchantia-carbon-conversion-efficiency), a genome-scale metabolic model of an organism or community that the file does not name. It holds 5 reactions.

- L-Isoleucine + 2-KETOGLUTARATE ⇌ L-Glutamate + 2-KETO-3-METHYL-VALERATE in the plastid. BRANCHED-CHAINAMINOTRANSFERILEU-RXN:Branched-chain amino acid aminotransferase (EC 2.6.1.42), no gene assigned.
- 2-KETOGLUTARATE + L-Isoleucine ⇌ L-Glutamate + 2-KETO-3-METHYL-VALERATE in the mitochondrion. BRANCHED-CHAINAMINOTRANSFERILEU-RXN:Branched-chain amino acid aminotransferase (EC 2.6.1.42), no gene assigned.
- CO-A + 2-KETO-3-METHYL-VALERATE + NAD → 2-METHYL-BUTYRYL-COA + CARBON-DIOXIDE + NADH in the mitochondrion. 2KETO-3METHYLVALERATE-RXN:NIL, no gene assigned.
- H2O + CPD-1083 → 2-METHYL-3-HYDROXY-BUTYRYL-COA in the mitochondrion. TIGLYLCOA-HYDROXY-RXN:Enoyl-CoA hydratase (EC 4.2.1.17), no gene assigned.
- CO-A + 2-METHYL-ACETO-ACETYL-COA → PROPIONYL-COA + ACETYL-COA in the mitochondrion. METHYLACETOACETYLCOATHIOL-RXN:Acetyl-CoA C-acyltransferase (EC 2.3.1.9), no gene assigned.